Phenylalanine metabolism in Bacillus paralicheniformis
Subsystem of 1648923.37 (emmamglass/ProbioticsAndWomensHealth), a genome-scale metabolic model of Bacillus paralicheniformis. It holds 22 reactions and 28 genes.
The model file names no subsystems; reactions are grouped by the subsystem or pathway that their identifiers have in BiGG, VMH, KEGG or MetaCyc, so a group may be only a fragment of its pathway.
Identifiers like blh:BaLi_c19750 are KEGG genes, often of other species, which seem to stand in for this genome's matching genes.

reaction | equation | compartment | EC | gene rule | PMID
rxn19157_c: Aminephen-Rxn.P | Phenethylamine + H2O + O2 → alpha-Tolualdehyde + NH3 + H2O2 | cytosol | 1.4.3.21, 1.4.3.4, 1.4.3.6 | blh:BaLi_c19750 | -
rxn32389_c: 2-phenylacetamide amidohydrolase | 2-Phenylacetamide + H2O + H+ ⇌ NH3 + PACT | cytosol | 3.5.1.4 | vei:Veis_0353 or lagg:B0E33_10030 or blh:BaLi_c36320 or blh:BaLi_c03450 | -
rxn30045_c: Phenylacetate-Coa Ligase | ATP + CoA + PACT → PPi + AMP + Phenylacetyl-CoA + 2 H+ | cytosol | 6.2.1.30 | dba:Dbac_1405 or dalk:DSCA_28400 or dov:DSCO28_35770 or dwd:DSCW_47150 | -
rxn16679_c: Phenylacetyl-Coa:Oxygen Oxidoreductase (1,2-Epoxidizing) | NADPH + O2 + H+ + Phenylacetyl-CoA → 2-(1,2-Epoxy-1,2-dihydrophenyl)acetyl-CoA + H2O + NADP | cytosol | 1.14.13.149 | nmk:CHR53_20320 | -
rxn04999_c: phenylacetyl-CoA:quinone oxidoreductase | 2 Chinone + H2O + Phenylacetyl-CoA ⇌ Phenylglyoxylyl-CoA + 2 Quinol | cytosol | 1.17.5.1 | aza:AZKH_2905 | -
rxn05047_c: phenylglyoxylyl-CoA hydrolase | H2O + Phenylglyoxylyl-CoA → Benzoylformate + CoA + H+ | cytosol | 3.1.2.25 | aza:AZKH_2905 | -
rxn33688_c: Caffeoyl-CoA O-methyltransferase | Caffeoyl-CoA + S-Adenosyl-L-methionine ⇌ Feruloyl-CoA + S-Adenosyl-homocysteine + H+ | cytosol | 2.1.1.104 | bce:BC4378 | -
rxn38535_c: 3-oxo-5,6-dehydrosuberyl-CoA thiolase | (5Z)-7-carboxy-3-oxohept-5-enoyl-CoA + CoA ⇌ 5-Carboxy-2-pentenoyl-CoA + Acetyl-CoA | cytosol | 2.3.1.16 | blh:BaLi_c11840 | -
rxn00598_c: Succinyl-CoA:acetyl-CoA C-acyltransferase | Acetyl-CoA + Succinyl-CoA ⇌ 3-Oxoadipyl-CoA + CoA | cytosol | 2.3.1.-, 2.3.1.16, 2.3.1.174 | blh:BaLi_c35290 | -
rxn37809_c: 3-Hydroxyadipyl-Coa Dehydrogenase | (3S)-3-Hydroxyadipyl-CoA + NAD ⇌ NADH + H+ + 3-Oxoadipyl-CoA | cytosol | 1.1.1.157, 1.1.1.35 | blh:BaLi_c39830 | -
rxn32711_c: Acetaldehyde Dehydrogenase (Acetylating) | NAD + CoA + Acetaldehyde ⇌ NADH + Acetyl-CoA + H+ | cytosol | 1.2.1.10 | blh:BaLi_c42840 | -
rxn37816_c: 2,3-Dehydroadipyl-Coa Hydratase | (3S)-3-Hydroxyadipyl-CoA ⇌ H2O + 5-Carboxy-2-pentenoyl-CoA | cytosol | 4.2.1.17 | blh:BaLi_c21680 or dex:HWD60_13890 | -
rxn16678_c: 2-(1,2-Epoxy-1,2-Dihydrophenyl)Acetyl-Coa Isomerase | 2-Oxepin-2(3H)-ylideneacetyl-CoA → 2-(1,2-Epoxy-1,2-dihydrophenyl)acetyl-CoA | cytosol | 5.3.3.18 | blh:BaLi_c11840 | -
rxn04604_c: 2-hydroxy-6-ketononotrienedioate hydrolase | 2-Hydroxy-6-ketononatrienedioate + H2O → H+ + Fumarate + Oxopent-4-enoate | cytosol | 3.7.1.-, 3.7.1.14 | scu:SCE1572_28500 | -
rxn01893_c: 2-oxopent-4-enoate hydratase | Oxopent-4-enoate + H2O ⇌ 4-Hydroxy-2-oxovalerate | cytosol | 4.2.1.80 | ebw:BWG_0239 | -
rxn00540_c: 4-Hydroxy-2-Oxopentanoate Pyruvate-Lyase (Acetaldehyde-Forming) | Pyruvate + Acetaldehyde ⇌ 4-Hydroxy-2-oxovalerate | cytosol | 4.1.3.39 | - | -
rxn01895_c: 2-Hydroxy-6-Oxonona-2,4-Diene-1,9-Dioate Succinylhydrolase | 2-Hydroxy-6-oxonona-2,4-diene-1,9-dioate + H2O → Succinate + H+ + Oxopent-4-enoate | cytosol | 3.7.1.-, 3.7.1.14 | scu:SCE1572_28500 | -
rxn01037_c: N-Benzoylglycine amidohydrolase | Hippurate + H2O ⇌ Glycine + Benzoate | cytosol | 3.5.1.32 | ngg:RG540_CH38170 or rgr:FZ934_23265 or ngg:RG540_PA11880 | -
rxn04598_c: trans-Cinnamate,NADH:oxygen oxidoreductase (2,3-hydroxylating) | (E)-Cinnamate + NADH + O2 + H+ → cis-3-(3-Carboxyethenyl)-3,5-cyclohexadiene-1,2-diol + NAD | cytosol | 1.14.12.19 | tro:trd_A0838 | -
rxn04597_c: 3-phenylpropanoate,NADH:oxygen oxidoreductase (2,3-hydroxylating) | Phenylpropanoate + NADH + O2 + H+ → cis-3-(3-carboxyethyl)-3,5-cyclohexadiene-1,2-diol + NAD | cytosol | 1.14.12.19 | tro:trd_A0838 | -
rxn38254_c: Phenylalanine Transaminase | Phenylpyruvate + L-Glutamate ⇌ L-Phenylalanine + 2-Oxoglutarate | cytosol | 2.6.1.1, 2.6.1.5, 2.6.1.57 | blh:BaLi_c24600 or mdv:C5Q96_00430 or blh:BaLi_c24860 | -
rxn01156_c: D-Phenylalanine:2-oxoglutarate aminotransferase | D-Phenylalanine + 2-Oxoglutarate ⇌ Phenylpyruvate + D-Glutamate | cytosol | 2.6.1.21 | blh:BaLi_c11520 | -